KBase model GCF_000831645.3: Transport, Inner Membrane
Organism: Companilactobacillus heilongjiangensis
41 reactions and 69 genes.
The model file names no subsystems; reactions are grouped by the subsystem or pathway that their identifiers have in BiGG, VMH, KEGG or MetaCyc, so a group may be only a fragment of its pathway.

1. D-glucosamine transport via PEP:Pyr PTS (rxn05569_c0)
   Phosphoenolpyruvate [cytosol] + GLUM [extracellular space] <-> Pyruvate [cytosol] + D-Glucosamine phosphate [cytosol]
   Genes: JP39_RS08465

2. D-fructose transport via PEP:Pyr PTS (rxn05560_c0)
   Phosphoenolpyruvate [cytosol] + D-Fructose [extracellular space] <-> Pyruvate [cytosol] + D-fructose-1-phosphate [cytosol]
   Genes: JP39_RS08465 and JP39_RS10895 and JP39_RS05310

3. mannitol transport via PEP:Pyr PTS (rxn05617_c0)
   Phosphoenolpyruvate [cytosol] + D-Mannitol [extracellular space] <-> Pyruvate [cytosol] + D-mannitol-1-phosphate [cytosol]
   Genes: JP39_RS08465

4. maltose transport via PEP:Pyr PTS (rxn05607_c0)
   Phosphoenolpyruvate [cytosol] + Maltose [extracellular space] <-> Pyruvate [cytosol] + maltose-6-phosphate [cytosol]
   Genes: JP39_RS08465 and JP39_RS00150

5. sucrose transport via PEP:Pyr PTS (rxn05655_c0)
   Phosphoenolpyruvate [cytosol] + Sucrose [extracellular space] <-> Pyruvate [cytosol] + 6-Phosphosucrose [cytosol]
   Genes: JP39_RS08465 and JP39_RS08675 and JP39_RS00245

6. Galactitol transport via PEP:Pyr PTS (rxn05567_c0)
   Phosphoenolpyruvate [cytosol] + Dulcose [extracellular space] <-> Pyruvate [cytosol] + Galactitol 1-phosphate [cytosol]
   Genes: JP39_RS08465 and JP39_RS01375

7. N-Acetyl-D-glucosamine transport via PEP:Pyr PTS (rxn05485_c0)
   Phosphoenolpyruvate [cytosol] + N-Acetyl-D-glucosamine [extracellular space] <-> Pyruvate [cytosol] + N-Acetyl-D-glucosamine 6-phosphate [cytosol]
   Genes: JP39_RS08465 and JP39_RS02275

8. arbutin transport via PEP:Pyr PTS (rxn05501_c0)
   Phosphoenolpyruvate [cytosol] + Ursin [extracellular space] <-> Pyruvate [cytosol] + Arbutin-6P [cytosol]
   Genes: JP39_RS03580 and JP39_RS08465 and JP39_RS02155 and JP39_RS03405 and JP39_RS03550

9. D-sorbitol transport via PEP:Pyr PTS (rxn10184_c0)
   Phosphoenolpyruvate [cytosol] + Sorbitol [extracellular space] <-> Pyruvate [cytosol] + Sorbitol 6-phosphate [cytosol]
   Genes: JP39_RS08465

10. D-mannose transport via PEP:Pyr PTS (rxn05610_c0)
   Phosphoenolpyruvate [cytosol] + D-Mannose [extracellular space] <-> Pyruvate [cytosol] + D-mannose-6-phosphate [cytosol]
   Genes: (JP39_RS00865 and JP39_RS02295) or (JP39_RS02290 and JP39_RS08465 and JP39_RS04235 and JP39_RS02285 and JP39_RS00855 and JP39_RS00870)

11. D-glucose transport via PEP:Pyr PTS (rxn05226_c0)
   D-Glucose [extracellular space] + Phosphoenolpyruvate [cytosol] <-> Pyruvate [cytosol] + D-glucose-6-phosphate [cytosol]
   Genes: JP39_RS08465 or JP39_RS00150

12. trehalose transport via PEP:Pyr PTS (rxn02005_c0)
   Phosphoenolpyruvate [cytosol] + TRHL [extracellular space] <-> Pyruvate [cytosol] + Trehalose 6-phosphate [cytosol]
   Genes: JP39_RS02120 and JP39_RS03020 and JP39_RS08465 and JP39_RS03880 and JP39_RS09505

13. ATP phosphohydrolase (glycerol-3-phosphate-importing) (rxn05158_c0), EC 3.6.3.20, 7.6.2.j
   H2O [cytosol] + ATP [cytosol] + Glycerol-3-phosphate [extracellular space] -> ADP [cytosol] + Phosphate [cytosol] + H+ [cytosol] + Glycerol-3-phosphate [cytosol]
   Genes: JP39_RS09955 or (JP39_RS05455 and JP39_RS09940) or JP39_RS09945 or JP39_RS09950

14. Na+/glutamate symport (rxn05298_c0)
   L-Glutamate [extracellular space] + Na+ [extracellular space] <-> L-Glutamate [cytosol] + Na+ [cytosol]
   Genes: JP39_RS02585

15. nonpolar-amino-acid-transporting ATPase (rxn05161_c0), EC 3.6.3.22
   H2O [cytosol] + ATP [cytosol] + L-Leucine [extracellular space] -> ADP [cytosol] + Phosphate [cytosol] + H+ [cytosol] + L-Leucine [cytosol]
   Genes: JP39_RS07060

16. arginine/ornithine antiporter (rxn10131_c0)
   L-Arginine [extracellular space] + Ornithine [cytosol] <-> L-Arginine [cytosol] + Ornithine [extracellular space]
   Genes: JP39_RS02110 and JP39_RS07460 and JP39_RS05005

17. nonpolar-amino-acid-transporting ATPase (rxn05219_c0), EC 3.6.3.22
   H2O [cytosol] + ATP [cytosol] + L-Methionine [extracellular space] -> ADP [cytosol] + Phosphate [cytosol] + L-Methionine [cytosol] + H+ [cytosol]
   Genes: JP39_RS03440 and JP39_RS03435 and JP39_RS03425 and JP39_RS06935

18. choline transport via ABC system (rxn05159_c0)
   H2O [cytosol] + ATP [cytosol] + Choline [extracellular space] -> ADP [cytosol] + Phosphate [cytosol] + H+ [cytosol] + Choline [cytosol]
   Genes: JP39_RS05615 and JP39_RS05625 and JP39_RS05630 and JP39_RS05620

19. ethanesulfonate transport via ABC system (rxn05552_c0)
   H2O [cytosol] + ATP [cytosol] + ethanesulfonate [extracellular space] -> ADP [cytosol] + Phosphate [cytosol] + H+ [cytosol] + ethanesulfonate [cytosol]
   Genes: JP39_RS10315 and JP39_RS10350 and JP39_RS10320

20. ATP phosphohydrolase (taurine-importing) (rxn05172_c0), EC 3.6.3.36, 3.A.1.17.-
   H2O [cytosol] + ATP [cytosol] + Taurine [extracellular space] -> ADP [cytosol] + Phosphate [cytosol] + H+ [cytosol] + Taurine [cytosol]
   Genes: JP39_RS10315 and JP39_RS10350 and JP39_RS10320

21. spermidine transport via ABC system (rxn05175_c0), EC 3.6.3.31
   H2O [cytosol] + ATP [cytosol] + Spermidine [extracellular space] -> ADP [cytosol] + Phosphate [cytosol] + H+ [cytosol] + Spermidine [cytosol]
   Genes: JP39_RS05470

22. D-xylose transport in via proton symport (rxn05671_c0)
   H+ [extracellular space] + Xylose [extracellular space] <-> H+ [cytosol] + Xylose [cytosol]
   Genes: JP39_RS11570 and JP39_RS12240

23. D-methionine transport via ABC system (rxn05183_c0), EC 7.4.2.j
   H2O [cytosol] + ATP [cytosol] + D-Methionine [extracellular space] -> ADP [cytosol] + Phosphate [cytosol] + H+ [cytosol] + D-Methionine [cytosol]
   Genes: JP39_RS03440 and JP39_RS03435 and JP39_RS03425 and JP39_RS06935

24. putrescine transport via ABC system (rxn05163_c0), EC 3.6.3.31
   H2O [cytosol] + ATP [cytosol] + Putrescine [extracellular space] -> ADP [cytosol] + Phosphate [cytosol] + H+ [cytosol] + Putrescine [cytosol]
   Genes: JP39_RS05470

25. L-arabinose transport via ABC system (rxn05173_c0)
   H2O [cytosol] + ATP [cytosol] + L-Arabinose [extracellular space] -> ADP [cytosol] + Phosphate [cytosol] + H+ [cytosol] + L-Arabinose [cytosol]
   Genes: (JP39_RS03685 and JP39_RS06350 and JP39_RS03680 and JP39_RS06360 and JP39_RS05460 and JP39_RS03675 and JP39_RS06355) or (JP39_RS06340 and JP39_RS03660)

26. Maltose-ABC transport (rxn05170_c0), EC 3.6.3.18, 3.6.3.19, 3.A.1.1.-
   H2O [cytosol] + ATP [cytosol] + Maltose [extracellular space] -> ADP [cytosol] + Phosphate [cytosol] + H+ [cytosol] + Maltose [cytosol]
   Genes: (JP39_RS03685 and JP39_RS06350 and JP39_RS03680 and JP39_RS06360 and JP39_RS05460 and JP39_RS03675 and JP39_RS06355) or (JP39_RS06340 and JP39_RS03660)

27. Isethionate transport via ABC system (rxn05594_c0)
   H2O [cytosol] + ATP [cytosol] + Isethionate [extracellular space] -> ADP [cytosol] + Phosphate [cytosol] + H+ [cytosol] + Isethionate [cytosol]
   Genes: JP39_RS10315 and JP39_RS10350 and JP39_RS10320

28. butanesulfonate transport via ABC system (rxn05512_c0)
   H2O [cytosol] + ATP [cytosol] + butanesulfonate [extracellular space] -> ADP [cytosol] + Phosphate [cytosol] + H+ [cytosol] + butanesulfonate [cytosol]
   Genes: JP39_RS10315 and JP39_RS10350 and JP39_RS10320

29. Glycine betaine transport via ABC system (rxn05181_c0), EC 3.A.1.12.-
   H2O [cytosol] + ATP [cytosol] + BET [extracellular space] -> ADP [cytosol] + Phosphate [cytosol] + H+ [cytosol] + BET [cytosol]
   Genes: (JP39_RS01285 and JP39_RS01290) or JP39_RS03950 or JP39_RS03955 or JP39_RS01285

30. formate transport in via proton symport (rxn05559_c0)
   Formate [extracellular space] + H+ [extracellular space] <-> Formate [cytosol] + H+ [cytosol]
   Genes: JP39_RS11140

31. nonpolar-amino-acid-transporting ATPase (rxn05165_c0), EC 3.6.3.22
   H2O [cytosol] + ATP [cytosol] + L-Proline [extracellular space] -> ADP [cytosol] + Phosphate [cytosol] + H+ [cytosol] + L-Proline [cytosol]
   Genes: JP39_RS03950 or JP39_RS03955

32. manganese transport in via proton symport (rxn05618_c0), EC 2.A.55.-.-
   Mn2+ [extracellular space] + H+ [extracellular space] -> Mn2+ [cytosol] + H+ [cytosol]
   Genes: JP39_RS07395 and JP39_RS09460 and JP39_RS00685 and JP39_RS07505

33. Carnitine-ABC transport (rxn05180_c0)
   H2O [cytosol] + ATP [cytosol] + Carnitine [extracellular space] -> ADP [cytosol] + Phosphate [cytosol] + H+ [cytosol] + Carnitine [cytosol]
   Genes: JP39_RS05615 and JP39_RS05625 and JP39_RS05630 and JP39_RS05620

34. monosaccharide-transporting ATPase (rxn05160_c0), EC 3.6.3.17
   H2O [cytosol] + ATP [cytosol] + D-Ribose [extracellular space] -> ADP [cytosol] + Phosphate [cytosol] + H+ [cytosol] + D-Ribose [cytosol]
   Genes: JP39_RS09000 or JP39_RS05610

35. Crotono-betaine ABC transport (rxn05192_c0)
   H2O [cytosol] + ATP [cytosol] + crotonobetaine [extracellular space] -> ADP [cytosol] + Phosphate [cytosol] + H+ [cytosol] + crotonobetaine [cytosol]
   Genes: JP39_RS01285 and JP39_RS01290

36. sulfoacetate transport via ABC system (rxn05656_c0)
   H2O [cytosol] + ATP [cytosol] + Sulfoacetate [extracellular space] -> ADP [cytosol] + Phosphate [cytosol] + H+ [cytosol] + Sulfoacetate [cytosol]
   Genes: JP39_RS10315 and JP39_RS10350 and JP39_RS10320

37. nonpolar-amino-acid-transporting ATPase (rxn05179_c0), EC 3.6.3.22
   H2O [cytosol] + ATP [cytosol] + L-Isoleucine [extracellular space] -> ADP [cytosol] + Phosphate [cytosol] + H+ [cytosol] + L-Isoleucine [cytosol]
   Genes: JP39_RS07060

38. methanesulfonate transport via ABC system (rxn05621_c0)
   H2O [cytosol] + ATP [cytosol] + methanesulfonate [extracellular space] -> ADP [cytosol] + Phosphate [cytosol] + H+ [cytosol] + methanesulfonate [cytosol]
   Genes: JP39_RS10315 and JP39_RS10350 and JP39_RS10320

39. ATP phosphohydrolase (polar-amino-acid-importing) (rxn05155_c0), EC 3.6.3.21, 7.4.2.1
   H2O [cytosol] + ATP [cytosol] + L-Glutamine [extracellular space] -> ADP [cytosol] + Phosphate [cytosol] + L-Glutamine [cytosol] + H+ [cytosol]
   Genes: JP39_RS11380 and JP39_RS11390

40. nonpolar-amino-acid-transporting ATPase (rxn05168_c0), EC 3.6.3.22
   H2O [cytosol] + ATP [cytosol] + L-Valine [extracellular space] -> ADP [cytosol] + Phosphate [cytosol] + H+ [cytosol] + L-Valine [cytosol]
   Genes: JP39_RS07060

41. D-Glucose-ABC transport (rxn05147_c0), EC 7.5.2.-
   H2O [cytosol] + ATP [cytosol] + D-Glucose [extracellular space] -> ADP [cytosol] + Phosphate [cytosol] + D-Glucose [cytosol] + H+ [cytosol]
   Genes: (JP39_RS03685 and JP39_RS06350 and JP39_RS03680 and JP39_RS06360 and JP39_RS05460 and JP39_RS03675 and JP39_RS06355) or (JP39_RS06340 and JP39_RS03660)

Genes: JP39_RS08465, JP39_RS10895, JP39_RS05310, JP39_RS09955, JP39_RS05455, JP39_RS09940, JP39_RS09945, JP39_RS09950, JP39_RS02585, JP39_RS07060, JP39_RS02110, JP39_RS07460, JP39_RS05005, JP39_RS00150, JP39_RS03440, JP39_RS03435, JP39_RS03425, JP39_RS06935, JP39_RS05615, JP39_RS05625, JP39_RS05630, JP39_RS05620, JP39_RS08675, JP39_RS00245, JP39_RS10315, JP39_RS10350, JP39_RS10320, JP39_RS01375, JP39_RS05470, JP39_RS11570, JP39_RS12240, JP39_RS02275, JP39_RS03580, JP39_RS02155, JP39_RS03405, JP39_RS03550, JP39_RS03685, JP39_RS06350, JP39_RS03680, JP39_RS06360, JP39_RS05460, JP39_RS03675, JP39_RS06355, JP39_RS06340, JP39_RS03660, JP39_RS00865, JP39_RS02295, JP39_RS02290, JP39_RS04235, JP39_RS02285, JP39_RS00855, JP39_RS00870, JP39_RS01285, JP39_RS01290, JP39_RS03950, JP39_RS03955, JP39_RS11140, JP39_RS07395, JP39_RS09460, JP39_RS00685, JP39_RS07505, JP39_RS02120, JP39_RS03020, JP39_RS03880, JP39_RS09505, JP39_RS09000, JP39_RS05610, JP39_RS11380, JP39_RS11390